A KEGG organism pathway
Organism: Lawsonibacter asaccharolyticus (Prokaryotes > Bacteria > Clostridia > Lawsonibacter)
Derived from the reference map by orthology, which does not show that the pathway is active here.

[Reaction sequence 1]
1. Acetyl-CoA <=> Acetyl phosphate. Acetyl-CoA + Orthophosphate <=> CoA + Acetyl phosphate (R00230, EC 2.3.1.8). Catalysed by phosphate acetyltransferase: pta (L9O85_01290).
2. Acetyl phosphate <=> Acetate. ATP + Acetate <=> ADP + Acetyl phosphate (R00315, EC 2.7.2.1). Catalysed by acetate kinase: L9O85_12000.

[Reaction sequence 2 (genes listed for only part of it)]
1. CO2 + D-Ribulose 1,5-bisphosphate <=> 3-Phospho-D-glycerate. Reaction R00024. No gene is listed for this step.
2. 3-Phospho-D-glycerate <=> 3-Phospho-D-glyceroyl phosphate. ATP + 3-Phospho-D-glycerate <=> ADP + 3-Phospho-D-glyceroyl phosphate (R01512, EC 2.7.2.3). Catalysed by phosphoglycerate kinase: L9O85_13930.
3. 3-Phospho-D-glyceroyl phosphate <=> D-Glyceraldehyde 3-phosphate. D-Glyceraldehyde 3-phosphate + Orthophosphate + NAD+ <=> 3-Phospho-D-glyceroyl phosphate + NADH + H+ (R01061, EC 1.2.1.12). Catalysed by glyceraldehyde 3-phosphate dehydrogenase (phosphorylating): gap (L9O85_00180).
4. D-Glyceraldehyde 3-phosphate <=> Glycerone phosphate (R01015, EC 5.3.1.1). Catalysed by triosephosphate isomerase (TIM): tpiA (L9O85_13925).
5. D-Glyceraldehyde 3-phosphate + Glycerone phosphate <=> D-Fructose 1,6-bisphosphate. D-Fructose 1,6-bisphosphate <=> Glycerone phosphate + D-Glyceraldehyde 3-phosphate (R01068, EC 4.1.2.13). Catalysed by fructose-bisphosphate aldolase, class II: fba (L9O85_07360).
6. D-Fructose 1,6-bisphosphate <=> D-Fructose 6-phosphate. Reaction R00762. No gene is listed for this step.
7. D-Fructose 6-phosphate + D-Glyceraldehyde 3-phosphate <=> D-Erythrose 4-phosphate + D-Xylulose 5-phosphate (R01067, EC 2.2.1.1). Catalysed by transketolase: L9O85_05300, L9O85_05305, L9O85_13425, L9O85_13430.
8. D-Erythrose 4-phosphate + Glycerone phosphate <=> Sedoheptulose 1,7-bisphosphate. Sedoheptulose 1,7-bisphosphate <=> Glycerone phosphate + D-Erythrose 4-phosphate (R01829, EC 4.1.2.13). Catalysed by fructose-bisphosphate aldolase, class II: fba.
9. From the product of step 7: D-Erythrose 4-phosphate + D-Fructose 6-phosphate <=> Sedoheptulose 7-phosphate + D-Glyceraldehyde 3-phosphate. Reaction R08575. No gene is listed for this step.
10. From the product of step 8: Sedoheptulose 1,7-bisphosphate <=> Sedoheptulose 7-phosphate. Reaction R01845. No gene is listed for this step.
11. Sedoheptulose 7-phosphate + D-Glyceraldehyde 3-phosphate <=> D-Ribose 5-phosphate + D-Xylulose 5-phosphate (R01641, EC 2.2.1.1). Catalysed by transketolase: L9O85_05300, L9O85_05305, L9O85_13425, L9O85_13430.
12. D-Ribose 5-phosphate <=> D-Ribulose 5-phosphate (R01056, EC 5.3.1.6). Catalysed by ribose 5-phosphate isomerase B: rpiB (L9O85_01645), L9O85_02025.
13. From the product of step 11: D-Xylulose 5-phosphate <=> D-Ribulose 5-phosphate. D-Ribulose 5-phosphate <=> D-Xylulose 5-phosphate (R01529, EC 5.1.3.1). Catalysed by ribulose-phosphate 3-epimerase: rpe (L9O85_12375).
14. D-Ribulose 5-phosphate <=> D-Ribulose 1,5-bisphosphate. Reaction R01523. No gene is listed for this step.

[Reaction sequence 3 (genes listed for only part of it)]
1. beta-D-Glucose 6-phosphate <=> D-Glucono-1,5-lactone 6-phosphate. Reaction R02736 or R10907. No gene is listed for this step.
2. D-Glucono-1,5-lactone 6-phosphate <=> 6-Phospho-D-gluconate. Reaction R02035. No gene is listed for this step.
3. 6-Phospho-D-gluconate <=> D-Ribulose 5-phosphate. Reaction R01528 or R10221. No gene is listed for this step.
4. D-Ribulose 5-phosphate <=> D-Xylulose 5-phosphate. Reaction R01529 (rpe), as in step 13 of reaction sequence 2.
5. From the product of step 3: D-Ribulose 5-phosphate <=> D-Ribose 5-phosphate. Reaction R01056 (rpiB, L9O85_02025), as in step 12 of reaction sequence 2.
6. D-Ribose 5-phosphate + D-Xylulose 5-phosphate <=> Sedoheptulose 7-phosphate + D-Glyceraldehyde 3-phosphate. Reaction R01641 (L9O85_05300, L9O85_05305, L9O85_13425, L9O85_13430), as in step 11 of reaction sequence 2.
7. Sedoheptulose 7-phosphate + D-Glyceraldehyde 3-phosphate <=> D-Erythrose 4-phosphate + D-Fructose 6-phosphate. Reaction R08575. No gene is listed for this step.
8. D-Erythrose 4-phosphate + D-Xylulose 5-phosphate <=> D-Fructose 6-phosphate + D-Glyceraldehyde 3-phosphate. Reaction R01067 (L9O85_05300, L9O85_05305, L9O85_13425, L9O85_13430), as in step 7 of reaction sequence 2.
9. D-Fructose 6-phosphate <=> alpha-D-Glucose 6-phosphate. alpha-D-Glucose 6-phosphate <=> D-Fructose 6-phosphate (R13199, EC 5.3.1.9). Catalysed by glucose-6-phosphate isomerase: L9O85_14305.
10. alpha-D-Glucose 6-phosphate <=> beta-D-Glucose 6-phosphate (R02739, EC 5.3.1.9). Catalysed by glucose-6-phosphate isomerase: L9O85_14305.

[Further reactions]
  Acetyl-CoA <=> Malonyl-CoA. ATP + Acetyl-CoA + HCO3- <=> ADP + Orthophosphate + Malonyl-CoA (R00742, EC 6.4.1.2). Catalysed by acetyl-CoA carboxylase, biotin carboxylase subunit: accC (L9O85_01015); acetyl-CoA carboxylase carboxyl transferase subunit alpha: L9O85_01025; acetyl-CoA carboxylase carboxyl transferase subunit beta: accD (L9O85_01020); acetyl-CoA carboxylase biotin carboxyl carrier protein: accB (L9O85_01010).
  Fumarate <=> (S)-Malate. (S)-Malate <=> Fumarate + H2O (R01082, EC 4.2.1.2). Catalysed by fumarate hydratase subunit alpha: L9O85_11025; fumarate hydratase subunit beta: L9O85_11035.
  Acetoacetyl-CoA <=> Acetyl-CoA. 2 Acetyl-CoA <=> CoA + Acetoacetyl-CoA (R00238, EC 2.3.1.9). Catalysed by acetyl-CoA C-acetyltransferase: L9O85_00125, L9O85_02235, L9O85_11515.
  4-Hydroxy-2-oxopentanoate <=> Pyruvate + Acetaldehyde. Acetaldehyde + Pyruvate <=> 4-Hydroxy-2-oxopentanoate (R00750, EC 4.1.3.39). Catalysed by 4-hydroxy 2-oxovalerate aldolase: L9O85_00430.
  Acetaldehyde <=> Acetyl-CoA. Acetaldehyde + CoA + NAD+ <=> Acetyl-CoA + NADH + H+ (R00228, EC 1.2.1.10). Catalysed by acetaldehyde dehydrogenase / alcohol dehydrogenase: adhE (L9O85_02710).
  Acetyl-CoA <=> Pyruvate. 2 Reduced ferredoxin + Acetyl-CoA + CO2 + 2 H+ <=> 2 Oxidized ferredoxin + Pyruvate + CoA (R01196, EC 1.2.7.1). Catalysed by pyruvate-ferredoxin/flavodoxin oxidoreductase: nifJ (L9O85_13020).
  Acetyl-CoA <=> Pyruvate. Pyruvate + CoA + Oxidized flavodoxin <=> Acetyl-CoA + CO2 + Reduced flavodoxin (R10866, EC 1.2.8.1). Catalysed by pyruvate-ferredoxin/flavodoxin oxidoreductase: nifJ.
  Pyruvate <=> Phosphoenolpyruvate. ATP + Pyruvate + Orthophosphate <=> AMP + Phosphoenolpyruvate + Diphosphate (R00206, EC 2.7.9.1). Catalysed by pyruvate, orthophosphate dikinase: ppdK (L9O85_02760).
  Acetoacetyl-CoA <=> (R)-3-Hydroxybutanoyl-CoA. (R)-3-Hydroxybutanoyl-CoA + NADP+ <=> Acetoacetyl-CoA + NADPH + H+ (R01977, EC 1.1.1.36). Catalysed by acetoacetyl-CoA reductase: L9O85_12680.
  2-Oxoglutarate <=> L-Glutamate. L-Glutamate + NADP+ + H2O <=> 2-Oxoglutarate + Ammonia + NADPH + H+ (R00248, EC 1.4.1.13, 1.4.1.4). Catalysed by glutamate dehydrogenase (NADP+): gdhA (L9O85_00740), gdhA (L9O85_14720); glutamate synthase (NADPH) small chain: L9O85_08730, gltA (L9O85_10880).
  Glycine <=> L-Serine. 5,10-Methylenetetrahydrofolate + Glycine + H2O <=> Tetrahydrofolate + L-Serine (R00945, EC 2.1.2.1). Catalysed by glycine hydroxymethyltransferase: L9O85_08825.
  2-Phospho-D-glycerate <=> Phosphoenolpyruvate. 2-Phospho-D-glycerate <=> Phosphoenolpyruvate + H2O (R00658, EC 4.2.1.11). Catalysed by enolase 1/2/3: eno (L9O85_13915).
  Phenylacetic acid <=> Phenylacetyl-CoA. ATP + Phenylacetic acid + CoA <=> AMP + Diphosphate + Phenylacetyl-CoA (R02539, EC 6.2.1.30). Catalysed by phenylacetate-CoA ligase: L9O85_08525.
  (3S)-3-Hydroxyadipyl-CoA <=> 3-Oxoadipyl-CoA. (3S)-3-Hydroxyadipyl-CoA + NAD+ <=> 3-Oxoadipyl-CoA + NADH + H+ (R06941, EC 1.1.1.157). Catalysed by 3-hydroxybutyryl-CoA dehydrogenase: L9O85_02245, L9O85_04185, L9O85_11510.
  Formate + Tetrahydrofolate <=> 10-Formyltetrahydrofolate. Tetrahydrofolate + Formate + ATP <=> ADP + Orthophosphate + 10-Formyltetrahydrofolate (R00943, EC 6.3.4.3). Catalysed by formate--tetrahydrofolate ligase: L9O85_05250.
  10-Formyltetrahydrofolate <=> 5,10-Methenyltetrahydrofolate. 5,10-Methenyltetrahydrofolate + H2O <=> 10-Formyltetrahydrofolate + H+ (R01655, EC 3.5.4.9). Catalysed by methylenetetrahydrofolate dehydrogenase (NADP+) / methenyltetrahydrofolate cyclohydrolase: L9O85_05240, folD (L9O85_06820).
  5,10-Methenyltetrahydrofolate <=> 5,10-Methylenetetrahydrofolate. 5,10-Methylenetetrahydrofolate + NADP+ <=> 5,10-Methenyltetrahydrofolate + NADPH (R01220, EC 1.5.1.5). Catalysed by methylenetetrahydrofolate dehydrogenase (NADP+) / methenyltetrahydrofolate cyclohydrolase: L9O85_05240, folD.
  5,10-Methylenetetrahydrofolate <=> 5-Methyltetrahydrofolate. 5-Methyltetrahydrofolate + NAD+ <=> 5,10-Methylenetetrahydrofolate + NADH + H+ (R07168, EC 1.5.1.54). Catalysed by methylenetetrahydrofolate reductase (NADH): metF (L9O85_12845).
  L-Aspartate <=> 4-Phospho-L-aspartate. ATP + L-Aspartate <=> ADP + 4-Phospho-L-aspartate (R00480, EC 2.7.2.4). Catalysed by aspartate kinase: L9O85_12770.
  4-Phospho-L-aspartate <=> L-Aspartate 4-semialdehyde. L-Aspartate 4-semialdehyde + Orthophosphate + NADP+ <=> 4-Phospho-L-aspartate + NADPH + H+ (R02291, EC 1.2.1.11). Catalysed by aspartate-semialdehyde dehydrogenase: asd (L9O85_06860).
  D-Fructose 6-phosphate <=> D-Fructose 1,6-bisphosphate. ATP + D-Fructose 6-phosphate <=> ADP + D-Fructose 1,6-bisphosphate (R00756, EC 2.7.1.11). Catalysed by 6-phosphofructokinase 1: pfkA (L9O85_11400); ATP-dependent phosphofructokinase / diphosphate-dependent phosphofructokinase: L9O85_07355.
  Oxaloacetate <=> Phosphoenolpyruvate. ATP + Oxaloacetate <=> ADP + Phosphoenolpyruvate + CO2 (R00341, EC 4.1.1.49). Catalysed by phosphoenolpyruvate carboxykinase (ATP): pckA (L9O85_07050).
  Acetaldehyde <=> Acetate. Acetaldehyde + NAD+ + H2O <=> Acetate + NADH + H+ (R00710, EC 1.2.1.3). Catalysed by aldehyde dehydrogenase (NAD+): L9O85_06235.
  Pyruvate <=> Phosphoenolpyruvate. ATP + Pyruvate <=> ADP + Phosphoenolpyruvate (R00200, EC 2.7.1.40). Catalysed by pyruvate kinase: pyk (L9O85_11205).
  Pyruvate <=> Acetyl-CoA. Acetyl-CoA + Formate <=> CoA + Pyruvate (R00212, EC 2.3.1.54). Catalysed by formate C-acetyltransferase: pflB (L9O85_01405).
  (S)-3-Hydroxybutanoyl-CoA <=> Acetoacetyl-CoA. (S)-3-Hydroxybutanoyl-CoA + NADP+ <=> Acetoacetyl-CoA + NADPH + H+ (R01976, EC 1.1.1.157). Catalysed by 3-hydroxybutyryl-CoA dehydrogenase: L9O85_02245, L9O85_04185, L9O85_11510.
  L-Glutamate <=> L-Glutamine. 2 L-Glutamate + 2 Oxidized ferredoxin <=> L-Glutamine + 2-Oxoglutarate + 2 Reduced ferredoxin + 2 H+ (R00021, EC 1.4.7.1). Catalysed by glutamate synthase (ferredoxin): gltB (L9O85_08735).
  L-Glutamate <=> L-Glutamine. 2 L-Glutamate + NADP+ <=> L-Glutamine + 2-Oxoglutarate + NADPH + H+ (R00114, EC 1.4.1.13). Catalysed by glutamate synthase (NADPH) small chain: L9O85_08730, gltA.
  L-Glutamate <=> L-Glutamyl-tRNA(Glu). tRNA(Glu) + L-Glutamate + ATP <=> L-Glutamyl-tRNA(Glu) + Diphosphate + AMP (R05578, EC 6.1.1.17). Catalysed by glutamyl-tRNA synthetase: gltX (L9O85_08495), gluQRS (L9O85_12125).
  (S)-4-Amino-5-oxopentanoate <=> 5-Aminolevulinate. 5-Aminolevulinate <=> (S)-4-Amino-5-oxopentanoate (R02272, EC 5.4.3.8). Catalysed by glutamate-1-semialdehyde 2,1-aminomutase: L9O85_01325.
  3-Phospho-D-glycerate <=> 3-Phosphonooxypyruvate. 3-Phospho-D-glycerate + NAD+ <=> 3-Phosphonooxypyruvate + NADH + H+ (R01513, EC 1.1.1.95). Catalysed by D-3-phosphoglycerate dehydrogenase / 2-oxoglutarate reductase: L9O85_00425, L9O85_00495, L9O85_01245, L9O85_13080.
  Glycerone phosphate <=> Methylglyoxal. Glycerone phosphate <=> Methylglyoxal + Orthophosphate (R01016, EC 4.2.3.3). Catalysed by methylglyoxal synthase: L9O85_14885.
  D-Fructose 6-phosphate <=> D-Erythrose 4-phosphate. D-Fructose 6-phosphate + Orthophosphate <=> Acetyl phosphate + D-Erythrose 4-phosphate + H2O (R00761, EC 4.1.2.22). Catalysed by xylulose-5-phosphate/fructose-6-phosphate phosphoketolase: L9O85_06340.
  D-Fructose 6-phosphate <=> D-Fructose 1,6-bisphosphate. Diphosphate + D-Fructose 6-phosphate <=> Orthophosphate + D-Fructose 1,6-bisphosphate (R00764, EC 2.7.1.90). Catalysed by ATP-dependent phosphofructokinase / diphosphate-dependent phosphofructokinase: L9O85_07355.
  D-Ribose 5-phosphate <=> 5-Phospho-alpha-D-ribose 1-diphosphate. ATP + D-Ribose 5-phosphate <=> AMP + 5-Phospho-alpha-D-ribose 1-diphosphate (R01049, EC 2.7.6.1). Catalysed by ribose-phosphate pyrophosphokinase: L9O85_14575.
  Glutaconyl-1-CoA <=> Crotonoyl-CoA. Glutaconyl-1-CoA <=> Crotonoyl-CoA + CO2 (R03028, EC 7.2.4.5). Catalysed by glutaconyl-CoA decarboxylase subunit alpha: L9O85_09830; carboxybiotin decarboxylase: L9O85_05205, L9O85_09795; glutaconyl-CoA/methylmalonyl-CoA decarboxylase subunit gamma: L9O85_09800, L9O85_09805.
  L-Serine <=> O-Acetyl-L-serine. L-Serine + Acetyl-CoA <=> O-Acetyl-L-serine + CoA (R00586, EC 2.3.1.30). Catalysed by serine O-acetyltransferase: cysE (L9O85_10305).
  Hydrogen sulfide + O-Acetyl-L-serine <=> Acetate + L-Cysteine. O-Acetyl-L-serine + Hydrogen sulfide <=> L-Cysteine + Acetate (R00897, EC 2.5.1.47). Catalysed by cysteine synthase: cysK (L9O85_04770), cysK (L9O85_08685).
  L-Serine <=> 5,10-Methylenetetrahydromethanopterin. L-Serine + 5,6,7,8-Tetrahydromethanopterin <=> 5,10-Methylenetetrahydromethanopterin + Glycine + H2O (R09099, EC 2.1.2.1). Catalysed by glycine hydroxymethyltransferase: L9O85_08825.
  2-Phospho-D-glycerate <=> 3-Phospho-D-glycerate (R01518, EC 5.4.2.12). Catalysed by 2,3-bisphosphoglycerate-independent phosphoglycerate mutase: gpmI (L9O85_13920).
  alpha-D-Glucose 6-phosphate <=> beta-D-Fructose 6-phosphate (R02740, EC 5.3.1.9). Catalysed by glucose-6-phosphate isomerase: L9O85_14305.
  (2R,3S)-2,3-Dimethylmalate <=> Pyruvate. (2R,3S)-2,3-Dimethylmalate <=> Propanoate + Pyruvate (R01355, EC 4.1.3.32). Catalysed by 2,3-dimethylmalate lyase: L9O85_02780, L9O85_04450.
  L-Aspartate 4-semialdehyde <=> (2S,4S)-4-Hydroxy-2,3,4,5-tetrahydrodipicolinate. L-Aspartate 4-semialdehyde + Pyruvate <=> (2S,4S)-4-Hydroxy-2,3,4,5-tetrahydrodipicolinate + H2O (R10147, EC 4.3.3.7). Catalysed by 4-hydroxy-tetrahydrodipicolinate synthase: L9O85_06085, dapA (L9O85_06855).
  Ammonia <=> L-Glutamine. ATP + L-Glutamate + Ammonia <=> ADP + Orthophosphate + L-Glutamine (R00253, EC 6.3.1.2). Catalysed by glutamine synthetase: L9O85_08445, glnA (L9O85_08450).
  Acrylic acid <=> Propenoyl-CoA. Acetyl-CoA + Acrylic acid <=> Acetate + Propenoyl-CoA (R05509, EC 2.8.3.12). Catalysed by glutaconate CoA-transferase, subunit A: L9O85_09840; glutaconate CoA-transferase, subunit B: L9O85_09835.
  Acrylic acid <=> Acrylamide. Acrylic acid + Ammonia <=> Acrylamide + H2O (R05551, EC 3.5.1.4). Catalysed by amidase: L9O85_13255.
  3'-Phosphoadenylyl sulfate <=> Adenylyl sulfate. 3'-Phosphoadenylyl sulfate + H2O <=> Adenylyl sulfate + Orthophosphate (R00508, EC 3.1.3.7). Catalysed by bifunctional oligoribonuclease and PAP phosphatase NrnA: L9O85_11150.
  O-Phospho-L-serine <=> L-Serine. O-Phospho-L-serine + H2O <=> L-Serine + Orthophosphate (R00582, EC 3.1.3.3). Catalysed by phosphoserine / homoserine phosphotransferase: thrH (L9O85_03170).
  Ethanol <=> Acetaldehyde. Ethanol + NAD+ <=> Acetaldehyde + NADH + H+ (R00754, EC 1.1.1.1). Catalysed by acetaldehyde dehydrogenase / alcohol dehydrogenase: adhE.
  D-Fructose 1-phosphate <=> Glycerone phosphate. D-Fructose 1-phosphate <=> Glycerone phosphate + D-Glyceraldehyde (R02568, EC 4.1.2.13). Catalysed by fructose-bisphosphate aldolase, class II: fba.
  beta-D-Glucose <=> beta-D-Glucose 6-phosphate. ATP + beta-D-Glucose <=> ADP + beta-D-Glucose 6-phosphate (R01600, EC 2.7.1.2). Catalysed by glucokinase: L9O85_10120.
  alpha-D-Glucose <=> alpha-D-Glucose 6-phosphate. ATP + alpha-D-Glucose <=> ADP + alpha-D-Glucose 6-phosphate (R01786, EC 2.7.1.2). Catalysed by glucokinase: L9O85_10120.
  D-Glucose 1-phosphate <=> alpha-D-Glucose 6-phosphate (R00959, EC 5.4.2.2). Catalysed by phosphoglucomutase: L9O85_01890, L9O85_12235.
  Butanal <=> Butanoyl-CoA. Butanal + CoA + NAD+ <=> Butanoyl-CoA + NADH + H+ (R01172, EC 1.2.1.10). Catalysed by acetaldehyde dehydrogenase / alcohol dehydrogenase: adhE.
  Butanoyl-CoA <=> Crotonoyl-CoA. Butanoyl-CoA + FAD <=> FADH2 + Crotonoyl-CoA (R01175, EC 1.3.8.1). Catalysed by butyryl-CoA dehydrogenase: L9O85_04180.
  2-Deoxy-5-keto-D-gluconic acid <=> 2-Deoxy-5-keto-D-gluconic acid 6-phosphate. 2-Deoxy-5-keto-D-gluconic acid + ATP <=> 2-Deoxy-5-keto-D-gluconic acid 6-phosphate + ADP (R05661, EC 2.7.1.92). Catalysed by 5-dehydro-2-deoxygluconokinase: iolC (L9O85_14970).
  L-Homoserine <=> O-Phospho-L-homoserine. ATP + L-Homoserine <=> ADP + O-Phospho-L-homoserine (R01771, EC 2.7.1.39). Catalysed by phosphoserine / homoserine phosphotransferase: thrH.
  O-Phospho-L-homoserine <=> L-Threonine. O-Phospho-L-homoserine + H2O <=> L-Threonine + Orthophosphate (R01466, EC 4.2.3.1). Catalysed by threonine synthase: thrC (L9O85_07620).
  L-Threonine <=> Glycine. L-Threonine <=> Glycine + Acetaldehyde (R00751, EC 4.1.2.48). Catalysed by threonine aldolase: L9O85_12405.
  L-Homoserine <=> L-Aspartate 4-semialdehyde. L-Homoserine + NAD+ <=> L-Aspartate 4-semialdehyde + NADH + H+ (R01773, EC 1.1.1.3). Catalysed by homoserine dehydrogenase: L9O85_12775.
  L-Homoserine <=> L-Aspartate 4-semialdehyde. L-Homoserine + NADP+ <=> L-Aspartate 4-semialdehyde + NADPH + H+ (R01775, EC 1.1.1.3). Catalysed by homoserine dehydrogenase: L9O85_12775.
  L-Homoserine <=> O-Succinyl-L-homoserine. Succinyl-CoA + L-Homoserine <=> CoA + O-Succinyl-L-homoserine (R01777, EC 2.3.1.46). Catalysed by homoserine O-succinyltransferase/O-acetyltransferase: metA (L9O85_03240).
  (4R,7R)-4-Isopropenyl-7-methyl-2-oxo-oxepanone <=> (3R)-6-Hydroxy-3-isopropenyl-heptanoate. (4R,7R)-4-Isopropenyl-7-methyl-2-oxo-oxepanone + H2O <=> (3R)-6-Hydroxy-3-isopropenyl-heptanoate (R06390, EC 3.1.1.83). Catalysed by epsilon-lactone hydrolase: L9O85_12875.
  epsilon-Caprolactone <=> 6-Hydroxyhexanoic acid. epsilon-Caprolactone + H2O <=> 6-Hydroxyhexanoic acid (R03751, EC 3.1.1.83). Catalysed by epsilon-lactone hydrolase: L9O85_12875.
  N-Succinyl-LL-2,6-diaminoheptanedioate <=> LL-2,6-Diaminoheptanedioate. N-Succinyl-LL-2,6-diaminoheptanedioate + H2O <=> Succinate + LL-2,6-Diaminoheptanedioate (R02734, EC 3.5.1.18). Catalysed by succinyl-diaminopimelate desuccinylase: pepV (L9O85_14445).
  LL-2,6-Diaminoheptanedioate <=> meso-2,6-Diaminoheptanedioate (R02735, EC 5.1.1.7). Catalysed by diaminopimelate epimerase: dapF (L9O85_08460).
  meso-2,6-Diaminoheptanedioate <=> L-Lysine. meso-2,6-Diaminoheptanedioate <=> L-Lysine + CO2 (R00451, EC 4.1.1.20). Catalysed by diaminopimelate decarboxylase: L9O85_11000.
  L-Fucose <=> L-Fuculose (R03163, EC 5.3.1.25, 5.3.1.3). Catalysed by L-fucose/D-arabinose isomerase: L9O85_01980.
  L-Fuculose 1-phosphate <=> (S)-Lactaldehyde + Glycerone phosphate. L-Fuculose 1-phosphate <=> Glycerone phosphate + (S)-Lactaldehyde (R02262, EC 4.1.2.17). Catalysed by L-fuculose-phosphate aldolase: L9O85_14385, L9O85_14945.
  D-Allose 6-phosphate <=> D-Allulose 6-phosphate (R09030, EC 5.3.1.6). Catalysed by ribose 5-phosphate isomerase B: rpiB, L9O85_02025.
  3-Hydroxy-3-(4-methylpent-3-en-1-yl)glutaryl-CoA <=> 7-Methyl-3-oxo-6-octenoyl-CoA. 3-Hydroxy-3-(4-methylpent-3-en-1-yl)glutaryl-CoA <=> 7-Methyl-3-oxo-6-octenoyl-CoA + Acetate (R08090, EC 4.1.3.4). Catalysed by hydroxymethylglutaryl-CoA lyase: L9O85_13320.
  2-Aminoethylphosphonate <=> Phosphonoacetaldehyde. 2-Aminoethylphosphonate + Pyruvate <=> Phosphonoacetaldehyde + L-Alanine (R04152, EC 2.6.1.37). Catalysed by 2-aminoethylphosphonate-pyruvate transaminase: L9O85_11240.
  O-Phospho-L-serine <=> 3-Phosphonooxypyruvate. O-Phospho-L-serine + 2-Oxoglutarate <=> 3-Phosphonooxypyruvate + L-Glutamate (R04173, EC 2.6.1.52). Catalysed by phosphoserine aminotransferase: serC (L9O85_13070).
  2,3,4,5-Tetrahydrodipicolinate <=> (2S,4S)-4-Hydroxy-2,3,4,5-tetrahydrodipicolinate. 2,3,4,5-Tetrahydrodipicolinate + NAD+ + H2O <=> (2S,4S)-4-Hydroxy-2,3,4,5-tetrahydrodipicolinate + NADH + H+ (R04198, EC 1.17.1.8). Catalysed by 4-hydroxy-tetrahydrodipicolinate reductase: dapB (L9O85_06850).
  2,3,4,5-Tetrahydrodipicolinate <=> (2S,4S)-4-Hydroxy-2,3,4,5-tetrahydrodipicolinate. 2,3,4,5-Tetrahydrodipicolinate + NADP+ + H2O <=> (2S,4S)-4-Hydroxy-2,3,4,5-tetrahydrodipicolinate + NADPH + H+ (R04199, EC 1.17.1.8). Catalysed by 4-hydroxy-tetrahydrodipicolinate reductase: dapB.
  N-Succinyl-LL-2,6-diaminoheptanedioate <=> N-Succinyl-2-L-amino-6-oxoheptanedioate. N-Succinyl-LL-2,6-diaminoheptanedioate + 2-Oxoglutarate <=> N-Succinyl-2-L-amino-6-oxoheptanedioate + L-Glutamate (R04475, EC 2.6.1.17). Catalysed by acetylornithine/N-succinyldiaminopimelate aminotransferase: L9O85_12345.
  Chloroacetaldehyde <=> Chloroacetic acid. Chloroacetaldehyde + NAD+ + H2O <=> Chloroacetic acid + NADH + H+ (R05286, EC 1.2.1.3). Catalysed by aldehyde dehydrogenase (NAD+): L9O85_06235.
  Chloroacetic acid <=> Glycolate. Chloroacetic acid + H2O <=> Glycolate + Hydrochloric acid (R05287, EC 3.8.1.2, 3.8.1.3). Catalysed by 2-haloacid dehalogenase: L9O85_13035; haloacetate dehalogenase: L9O85_14830.
  trans-3-Chloro-2-propene-1-ol <=> trans-3-Chloroallyl aldehyde. trans-3-Chloro-2-propene-1-ol + NAD+ <=> trans-3-Chloroallyl aldehyde + NADH + H+ (R05233, EC 1.1.1.1). Catalysed by acetaldehyde dehydrogenase / alcohol dehydrogenase: adhE.
  trans-3-Chloroallyl aldehyde <=> trans-3-Chloroacrylic acid. trans-3-Chloroallyl aldehyde + H2O <=> trans-3-Chloroacrylic acid + 2 H+ (R05237, EC 1.2.1.3). Catalysed by aldehyde dehydrogenase (NAD+): L9O85_06235.
  cis-3-Chloro-2-propene-1-ol <=> cis-3-Chloroallyl aldehyde. cis-3-Chloro-2-propene-1-ol + NAD+ <=> cis-3-Chloroallyl aldehyde + NADH + H+ (R05234, EC 1.1.1.1). Catalysed by acetaldehyde dehydrogenase / alcohol dehydrogenase: adhE.
  cis-3-Chloroallyl aldehyde <=> cis-3-Chloroacrylic acid. cis-3-Chloroallyl aldehyde + H2O <=> cis-3-Chloroacrylic acid + 2 H+ (R05238, EC 1.2.1.3). Catalysed by aldehyde dehydrogenase (NAD+): L9O85_06235.
  (4S,7R)-4-Isopropenyl-7-methyl-2-oxo-oxepanone <=> (3S)-6-Hydroxy-3-isopropenyl-heptanoate. (4S,7R)-4-Isopropenyl-7-methyl-2-oxo-oxepanone + H2O <=> (3S)-6-Hydroxy-3-isopropenyl-heptanoate (R06392, EC 3.1.1.83). Catalysed by epsilon-lactone hydrolase: L9O85_12875.
  1-Hydroxymethylnaphthalene <=> 1-Naphthaldehyde. 1-Hydroxymethylnaphthalene + NAD+ <=> 1-Naphthaldehyde + NADH + H+ (R06917, EC 1.1.1.1). Catalysed by acetaldehyde dehydrogenase / alcohol dehydrogenase: adhE.
  (2-Naphthyl)methanol <=> 2-Naphthaldehyde. (2-Naphthyl)methanol + NAD+ <=> 2-Naphthaldehyde + NADH + H+ (R06927, EC 1.1.1.1). Catalysed by acetaldehyde dehydrogenase / alcohol dehydrogenase: adhE.
  2-Phenylacetamide <=> Phenylacetic acid. 2-Phenylacetamide + H2O <=> Phenylacetic acid + Ammonia (R02540, EC 3.5.1.4). Catalysed by amidase: L9O85_13255.
  3-Hydroxy-5-oxohexanoate <=> 3-Hydroxy-5-oxohexanoyl-CoA. 3-Hydroxy-5-oxohexanoate + Acetyl-CoA <=> 3-Hydroxy-5-oxohexanoyl-CoA + Acetate (R07832, EC 2.8.3.8). Catalysed by acetate CoA-transferase: L9O85_02620.
  Benzamide <=> Benzoate. Benzamide + H2O <=> Benzoate + Ammonia (R05590, EC 3.5.1.4). Catalysed by amidase: L9O85_13255.

[Other genes on the map]
  L9O85_06070: RbsD/FucU family protein [K02431; EC 5.1.3.29]
  L9O85_02775: isocitrate lyase/PEP mutase family protein [K03417; EC 4.1.3.30]
  L9O85_14975: isocitrate lyase/PEP mutase family protein [K03417; EC 4.1.3.30]

This pathway is Microbial metabolism in diverse environments - Lawsonibacter asaccharolyticus.
KEGG pathway lasa01120
Class: Pathway map

[Modules complete in this genome]
  Phosphate acetyltransferase-acetate kinase pathway, acetyl-CoA => acetate (M00579)

[Related pathways]
  Glycolysis / Gluconeogenesis; Citrate cycle (TCA cycle); Pentose phosphate pathway; Fructose and mannose metabolism; Ascorbate and aldarate metabolism; Purine metabolism; Glycine, serine and threonine metabolism; Lysine biosynthesis; Lysine degradation; Tyrosine metabolism; Phenylalanine metabolism; Chlorocyclohexane and chlorobenzene degradation; Benzoate degradation; Inositol phosphate metabolism; Pyruvate metabolism; Chloroalkane and chloroalkene degradation; Naphthalene degradation; Aminobenzoate degradation; Glyoxylate and dicarboxylate metabolism; Styrene degradation; Methane metabolism; Carbon fixation by Calvin cycle; Other carbon fixation pathways; Vitamin B6 metabolism; Nicotinate and nicotinamide metabolism; Limonene degradation; Nitrogen metabolism; Sulfur metabolism
